No description (dengxiao01/model_contorl), a genome-scale metabolic model of Caenorhabditis elegans: subsystems with one or two reactions
The model file names no subsystems; reactions are grouped by the subsystem or pathway that their identifiers have in BiGG, VMH, KEGG or MetaCyc, so a group may be only a fragment of its pathway.

- H(+) + L-glutamine + ADP + phosphate <-> ATP + NH4(+) + L-glutamate in the generic compartment 1. mnxr100024 (EC 6.3.1.2), encoded by gln-2;K03H1.1.
Subsystem: Glutamate metabolism;Nitrogen metabolism

- L-glutamine + H2O <-> NH4(+) + L-glutamate in the generic compartment 1. mnxr100030 (EC 1.4.1.13, 1.4.1.14, 1.4.7.1, 2.4.2.14, 3.5.1.2, 3.5.1.38, 4.3.3.6, 6.3.4.2, 6.3.5.2, 6.3.5.4, 6.3.5.5, 6.3.5.7), encoded by glna-2;DH11.1 or glna-3;F30F8.2.
- H(+) + glutathione disulfide + NADPH <-> 2 glutathione + NADP(+) in the generic compartment 1. mnxr100098 (EC 1.6.4.2, 1.8.1.7, 1.8.4.2), encoded by gsr-1;C46F11.2 or trxr-2;ZK637.10.
Subsystem: Glutamate metabolism

- H(+) + ADP + L-gamma-glutamyl-L-cysteine + phosphate <-> ATP + L-cysteine + L-glutamate in the generic compartment 1. mnxr100074 (EC 6.3.2.2), encoded by gcs-1;F37B12.2.
Subsystem: Glutamate metabolism;Glutathione metabolism

- H(+) + (R)-lactate <-> methylglyoxal + H2O in the generic compartment 1. mnxr100354 (EC 4.2.1.130), encoded by djr-1.1;B0432.2 or djr-1.2;C49G7.11.
- methylglyoxal + phosphate <-> dihydroxyacetone phosphate in the generic compartment 1. mnxr101551 (EC 4.2.3.3), encoded by tpi-1;Y17G7B.7.
Subsystem: Methylglyoxal Metabolism

- 2 glutathione + H2O2 <-> glutathione disulfide + 2 H2O in the generic compartment 1. mnxr100446 (EC 1.11.1.9), encoded by gpx-1;F26E4.12 or gpx-2;R05H10.5 or gpx-3;C11E4.2.
Subsystem: Glutathione metabolism

- CO2 + H2O <-> H(+) + hydrogencarbonate in the generic compartment 1. mnxr100482 (EC 4.2.1.1), encoded by bca-1;T13C5.5 or cah-3;K05G3.3 or cah-5;R173.1.
Subsystem: Nitrogen metabolism

- 3-hydroxypyruvate <-> 2-hydroxy-3-oxopropanoate in the generic compartment 1. mnxr100692 (EC 5.3.1.22), encoded by C05D11.5.
- D-threo-isocitrate <-> succinate + glyoxylate in the generic compartment 1. mnxr191124 (EC 4.1.3.1), encoded by icl-1;gei-7;C05E4.9.
Subsystem: Glyoxylate and dicarboxylate metabolism

- PMF [generic compartment 1] + L-cystine [generic compartment 1] <-> PMF [generic compartment 2] + L-cystine [generic compartment 2]. mnxr101034c1c2, encoded by ctns-1;C41C4.7.
Subsystem: Transport, Vacuolar

- NADH + (S)-1-pyrroline-5-carboxylate + 2 H(+) <-> L-proline + NAD(+) in the generic compartment 1. mnxr102303 (EC 1.5.1.2, 1.5.99.8), encoded by pycr-4.
Subsystem: Amino Acid Metabolism

- H(+) + ADP + oxaloacetate + phosphate <-> pyruvate + ATP + hydrogencarbonate in the generic compartment 1. mnxr102391 (EC 6.4.1.1), encoded by pyc-1;D2023.2.
Subsystem: TCA cycle

- (2R)-2-phosphoglycerate <-> (2R)-3-phosphoglycerate in the generic compartment 1. mnxr102547 (EC 5.4.2.1, 5.4.2.11, 5.4.2.12), encoded by ipgm-1;F57B10.3.
Subsystem: Glycolysis/Gluconeogenesis/Entner-Doudoroff pathway

- H(+) + 12,13-dihydroxy-(9Z)-octadecenoate <-> (-)-vernolic acid + H2O in the generic compartment 1. mnxr103853 (EC 3.3.2.-, 3.3.2.10), encoded by ceeh-1;K02F3.6.
Subsystem: LINOLEATE METABOLISM

- glycine + H2O2 + formaldehyde <-> sarcosine + O2 + H2O in the generic compartment 1. mnxr104272 (EC 1.5.3.1), encoded by C15B12.1.
- (6R)-5,10-methylene-5,6,7,8-tetrahydrofolate + glycine + H2O <-> (6S)-5,6,7,8-tetrahydrofolate + L-serine in the generic compartment 1. mnxr188117 (EC 2.1.2.1), encoded by mel-32;gly-1;C05D11.11.
Subsystem: Glycine and Serine Metabolism

- (4aS,6R)-4a-hydroxy-L-erythro-5,6,7,8-tetrahydrobiopterin <-> (6R)-L-erythro-6,7-dihydrobiopterin + H2O in the generic compartment 1. mnxr104802 (EC 4.2.1.96), encoded by pcbd-1;T10B11.1.
- H(+) + triphosphate + 6-pyruvoyl-5,6,7,8-tetrahydropterin <-> 7,8-dihydroneopterin 3'-triphosphate in the generic compartment 1. mnxr141260 (EC 4.2.3.12), encoded by ptps-1;B0041.6.
Subsystem: Tetrahydrobiopterin

- H(+) + thiamine diphosphate + AMP <-> ATP + thiamine in the generic compartment 1. mnxr104886 (EC 2.7.6.2), encoded by tpk-1;ZK637.9.
Subsystem: Thiamine metabolism

- NADH + H(+) + ADP + phosphate <-> (6S)-NADHX + ATP in the generic compartment 1. mnxr106402 (EC 4.2.1.93), encoded by R107.2.
- (6S)-NADHX <-> (6R)-NADHX in the generic compartment 1. mnxr113637 (EC 5.1.99.-, 5.1.99.6), encoded by Y18D10A.3.
Subsystem: NADH repair

- acetyl-CoA + CO2 + NADPH <-> 3-oxopropanoate + NADP(+) + CoA in the generic compartment 1. mnxr106650 (EC 1.2.1.18), encoded by alh-8;F13D12.4.
Subsystem: beta-Alanine metabolism

- L-aspartate + H(+) + N-acetyl-beta-D-glucosaminylamine <-> N(4)-(beta-N-acetyl-D-glucosaminyl)-L-asparagine + H2O in the generic compartment 1. mnxr108158 (EC 3.5.1.26), encoded by R04B3.2.
Subsystem: L-asparagine degradation III (mammalian)

- 5-amino-1-(5-phospho-beta-D-ribosyl)imidazole + CO2 <-> H(+) + 5-amino-1-(5-phospho-D-ribosyl)imidazole-4-carboxylate in the generic compartment 1. mnxr108735 (EC 4.1.1.21, 5.4.99.18), encoded by pacs-1;B0286.3.
Subsystem: IMP Biosynthesis

- H(+) + NADPH + S-formylglutathione <-> NADP(+) + S-(hydroxymethyl)glutathione in the generic compartment 1. mnxr110840 (EC 1.1.1.1, 1.1.1.284), encoded by adh-5.
Subsystem: formaldehyde oxidation II (glutathione-dependent)

- (6S)-NADPHX <-> (6R)-NADPHX in the generic compartment 1. mnxr113638 (EC 5.1.99.-, 5.1.99.6), encoded by Y18D10A.3.
Subsystem: NADPH repair (prokaryotes)

- H(+) + ADP + NADPH + phosphate <-> (6S)-NADPHX + ATP in the generic compartment 1. mnxr113645 (EC 4.2.1.93), encoded by R107.2.
Subsystem: NADPH repair (eukaryotes)

- NADH + propanoyl-CoA + H(+) + hydrogencarbonate <-> 2-methyl-3-oxopropanoate + CoA + NAD(+) + H2O in the generic compartment 1. mnxr114956 (EC 1.2.1.27), encoded by alh-8;F13D12.4.
Subsystem: 2,4-dinitrotoluene degradation

- NADH + CO2 + 2-oxoglutarate <-> D-threo-isocitrate + NAD(+) in the generic compartment 1. mnxr115984 (EC 1.1.1.286, 1.1.1.41), encoded by idha-1;F43G9.1 or idhb-1;C37E2.1.
Subsystem: Citrate cycle (TCA cycle)

- a sphingoid 1-phosphate + ADP <-> a sphingoid base + ATP in the generic compartment 1. mnxr116889 (EC 2.7.1.91), encoded by sphk-1;tag-274;C34C6.5.
Subsystem: ceramide degradation

- NADH + H(+) + cholest-5-en-3-one <-> cholesterol + NAD(+) in the generic compartment 1. mnxr117697 (EC 1.1.1.145), encoded by hsd-1;Y6B3B.11.
Subsystem: cholesterol degradation to androstenedione II (cholesterol dehydrogenase)

- cholest-5-en-3-one <-> cholest-4-en-3-one in the generic compartment 1. mnxr117698 (EC 5.3.3.1), encoded by hsd-1;Y6B3B.11.
Subsystem: superpathway of cholesterol degradation I (cholesterol oxidase)

- (6Z,9Z,12Z)-octadecatrienoyl-CoA + malonyl-CoA + H(+) <-> CO2 + CoA + (8Z,11Z,14Z)-3-oxoeicosatrienoyl-CoA in the generic compartment 1. mnxr117744, encoded by elo-1;F56H11.4.
Subsystem: arachidonate biosynthesis I (6-desaturase, lower eukaryotes)

- hexadecanoate + 1-hexadecanoyl-sn-glycero-3-phosphocholine + H(+) <-> 1,2-dihexadecanoyl-sn-glycero-3-phosphocholine + H2O in the generic compartment 1. mnxr119112 (EC 3.1.1.4), encoded by ipla-1;M03A1.6.
Subsystem: phospholipid remodeling (phosphatidylcholine, yeast)

- (6Z,9Z,12Z,15Z)-octadecatetraenoyl-CoA + malonyl-CoA + H(+) <-> CO2 + CoA + (8Z,11Z,14Z,17Z)-3-oxoicosatetraenoyl-CoA in the generic compartment 1. mnxr119776, encoded by elo-1;F56H11.4.
Subsystem: icosapentaenoate biosynthesis I (lower eukaryotes)

- (8S)-3',8-cyclo-7,8-dihydroguanosine 5'-triphosphate <-> cyclic pyranopterin phosphate + diphosphate in the generic compartment 1. mnxr121181 (EC 4.6.1.17), encoded by moc-5;F49E2.1.
Subsystem: molybdenum cofactor biosynthesis

- 5-methylsulfanyl-2,3-dioxopentyl phosphate + H2O <-> 1,2-dihydroxy-5-(methylsulfanyl)pent-1-en-3-one + phosphate in the generic compartment 1. mnxr126089 (EC 3.1.3.77), encoded by F58H1.3.
- 2 H(+) + 4-methylsulfanyl-2-oxobutanoate + formate <-> 1,2-dihydroxy-5-(methylsulfanyl)pent-1-en-3-one + O2 in the generic compartment 1. mnxr95227 (EC 1.13.11.54), encoded by T01D1.4 or K07E1.1.
Subsystem: Methionine and cysteine metabolism

- acetoacetyl-CoA + acetyl-CoA + H2O <-> (3S)-hydroxy-3-methylglutaryl-CoA + H(+) + CoA in the generic compartment 1. mnxr145223 (EC 2.3.3.10, 4.1.3.5), encoded by hmgs-1;F25B4.6.
Subsystem: Cholesterol metabolism

- H(+) + estrone + NADPH <-> NADP(+) + 17beta-estradiol in the generic compartment 1. mnxr191429 (EC 1.1.1.51, 1.1.1.62), encoded by let-767;dhs-10;C56G2.6.
- testosterone + NADP(+) <-> H(+) + androst-4-ene-3,17-dione + NADPH in the generic compartment 1. mnxr145250 (EC 1.1.1.184, 1.1.1.2, 1.1.1.213, 1.1.1.51, 1.1.1.64), encoded by let-767;dhs-10;C56G2.6.
Subsystem: Steroid Metabolism

- diphosphate + H2O <-> H(+) + 2 phosphate in the generic compartment 1. mnxr145285 (EC 3.1.3.1, 3.1.3.2, 3.6.1.1, 3.6.2.1), encoded by pyp-1;C47E12.4.
Subsystem: Oxidative Phosphorylation

- (5Z,8Z,11Z,14Z)-eicosatetraenoate + ethanolamine <-> N-(5Z,8Z,11Z,14Z-eicosatetraenoyl)-ethanolamine + H2O in the generic compartment 1. mnxr146276 (EC 3.5.1.4, 3.5.1.99), encoded by faah-1;B0218.1 or faah-4;Y56A3A.12.
Subsystem: EICOSANOID METABOLISM

- D-ribulose 5-phosphate <-> aldehydo-D-ribose 5-phosphate in the generic compartment 1. mnxr146354 (EC 5.3.1.6, 5.3.1.9), encoded by rpia-1;B0280.3.
Subsystem: Calvin-Benson-Bassham cycle

- choloyl-CoA + propanoyl-CoA <-> 3alpha,7alpha,12alpha-trihydroxy-24-oxo-5beta-cholestan-26-oyl-CoA + CoA in the generic compartment 1. mnxr146395 (EC 2.3.1.16, 2.3.1.176), encoded by daf-22;Y57A10C.6.
Subsystem: Bile acid synthesis

- selenophosphate + 2 H(+) + AMP + phosphate <-> ATP + hydrogenselenide + H2O in the generic compartment 1. mnxr146403 (EC 2.7.9.3), encoded by seld-1;Y45F10A.4.
Subsystem: Selenoamino acid metabolism

- UDP-N-acetyl-alpha-D-galactosamine <-> UDP-N-acetyl-alpha-D-glucosamine in the generic compartment 1. mnxr146642 (EC 5.1.3.2, 5.1.3.7), encoded by gale-1;C47B2.6.
- alpha-D-glucosamine 6-phosphate + acetyl-CoA <-> N-acetyl-alpha-D-glucosamine 6-phosphate + H(+) + CoA in the generic compartment 1. mnxr190527 (EC 2.3.1.4), encoded by gna-1;B0024.12.
Subsystem: Aminosugars metabolism

- 3-cyano-L-alanine + hydrogen sulfide + H(+) <-> hydrogen cyanide + L-cysteine in the generic compartment 1. mnxr147877 (EC 4.4.1.9), encoded by cysl-2;K10H10.2.
Subsystem: Cyanoamino acid metabolism

- GDP + a beta-D-galactosyl-(1->3)-[alpha-L-fucosyl-(1->4)]-N-acetyl-beta-D-glucosaminyl derivative <-> GDP-beta-L-fucose + a beta-D-galactosyl-(1->3)-N-acetyl-beta-D-glucosaminyl derivative in the generic compartment 1. mnxr148802 (EC 2.4.1.65), encoded by fut-3;CEFT-4;F59E12.13 or fut-5;CEFT-2;T05A7.10.
Subsystem: ABH and Lewis epitopes biosynthesis from type 1 precursor disaccharide

- H(+) + methylarsonate + 2 glutathione <-> glutathione disulfide + methylarsonous acid + H2O in the generic compartment 1. mnxr149308 (EC 1.20.4.2), encoded by gsto-1;C29E4.7 or gsto-2;C02D5.3.
Subsystem: arsenate detoxification I (glutaredoxin)

- 2-oxoglutarate + (S)-3-amino-2-methylpropanoate <-> 2-methyl-3-oxopropanoate + L-glutamate in the generic compartment 1. mnxr151409 (EC 2.6.1.22, 2.6.1.40), encoded by gta-1;K04D7.3.
Subsystem: Valine, leucine, and isoleucine metabolism

- thiocyanate + 2 H(+) + sulfite <-> thiosulfate + hydrogen cyanide in the generic compartment 1. mnxr151670 (EC 2.8.1.1), encoded by mpst-4;F11G11.9 or mpst-1;D2023.5.
Subsystem: Sulfite metabolism

- (6R)-L-erythro-5,6,7,8-tetrahydrobiopterin + O2 + L-phenylalanine <-> (4aS,6R)-4a-hydroxy-L-erythro-5,6,7,8-tetrahydrobiopterin + L-tyrosine in the generic compartment 1. mnxr151736 (EC 1.14.16.1), encoded by pah-1;bas-2;K08F8.4.
Subsystem: L-phenylalanine degradation I (aerobic)

- (6R)-L-erythro-5,6,7,8-tetrahydrobiopterin + O2 + L-tyrosine <-> L-dopa + (4aS,6R)-4a-hydroxy-L-erythro-5,6,7,8-tetrahydrobiopterin in the generic compartment 1. mnxr151758 (EC 1.14.16.2), encoded by cat-2;B0432.5.
Subsystem: Isoquinoline alkaloid biosynthesis

- H(+) + L-xylulose + NADPH <-> NADP(+) + xylitol in the generic compartment 1. mnxr151768 (EC 1.1.1.10), encoded by dhs-21;R11D1.11.
Subsystem: Pentose and glucuronate interconversions

- UDP-alpha-D-glucose <-> UDP-alpha-D-galactose in the generic compartment 1. mnxr152254 (EC 5.1.3.2), encoded by gale-1;C47B2.6.
Subsystem: Nucleotide sugar metabolism

- UDP-alpha-D-glucose + alpha-D-galactose 1-phosphate <-> UDP-alpha-D-galactose + alpha-D-glucose 1-phosphate in the generic compartment 1. mnxr152269 (EC 2.7.7.12), encoded by ZK1058.3.
Subsystem: Galactose metabolism

- (6R)-L-erythro-5,6,7,8-tetrahydrobiopterin + O2 + L-tryptophan <-> (4aS,6R)-4a-hydroxy-L-erythro-5,6,7,8-tetrahydrobiopterin + 5-hydroxy-L-tryptophan in the generic compartment 1. mnxr152454 (EC 1.14.16.4), encoded by pah-1;bas-2;K08F8.4.
Subsystem: serotonin and melatonin biosynthesis

- dodecanoyl-CoA + O2 <-> (2E)-dodecenoyl-CoA + H2O2 in the generic compartment 1. mnxr152834 (EC 1.3.3.6), encoded by acox-1.1;acox-1;F08A8.1.
Subsystem: Fatty Acid Degradation

- (2E)-hexadecenoyl-CoA + H2O2 <-> hexadecanoyl-CoA + O2 in the generic compartment 1. mnxr152839 (EC 1.3.3.6), encoded by acox-1.1;acox-1;F08A8.1.
Subsystem: Fatty Acid Metabolism

- H(+) + ADP + phosphate <-> ATP + H2O in the generic compartment 1. mnxr153054 (EC 2.3.1.193, 2.7.1.1, 2.7.1.2, 2.7.11.24, 3.1.3.1, 3.1.3.2, 3.1.3.29, 3.4.21.53, 3.6.1.-, 3.6.1.15, 3.6.1.3, 3.6.1.5, 3.6.1.8, 3.6.2.1, 3.6.3.1, 3.6.3.10, 3.6.3.11, 3.6.3.12, 3.6.3.14, 3.6.3.15, 3.6.3.16, 3.6.3.17, 3.6.3.18, 3.6.3.19, 3.6.3.2, 3.6.3.20, 3.6.3.21, 3.6.3.22, 3.6.3.23, 3.6.3.24, 3.6.3.25, 3.6.3.26, 3.6.3.27, 3.6.3.28, 3.6.3.29, 3.6.3.3, 3.6.3.30, 3.6.3.31, 3.6.3.32, 3.6.3.33, 3.6.3.34, 3.6.3.35, 3.6.3.36, 3.6.3.37, 3.6.3.38, 3.6.3.39, 3.6.3.4, 3.6.3.40, 3.6.3.41, 3.6.3.42, 3.6.3.43, 3.6.3.44, 3.6.3.46, 3.6.3.47, 3.6.3.48, 3.6.3.49, 3.6.3.5, 3.6.3.50, 3.6.3.51, 3.6.3.52, 3.6.3.53, 3.6.3.54, 3.6.3.55, 3.6.3.6, 3.6.3.7, 3.6.3.8, 3.6.3.9, 3.6.4.1, 3.6.4.10, 3.6.4.11, 3.6.4.12, 3.6.4.13, 3.6.4.2, 3.6.4.3, 3.6.4.4, 3.6.4.5, 3.6.4.6, 3.6.4.7, 3.6.4.8, 3.6.4.9, 5.6.1.1, 5.6.1.7, 5.6.1.8, 7.1.2.1, 7.1.2.2, 7.6.2.1, 7.6.2.2), encoded by cdc-48.3;K04G2.3 or catp-8;C10C6.6 or xnp-1;B0041.7 or hsp-4;hsp70d;F43E2.8 or him-6;T04A11.6 or catp-5;K07E3.7 or cgh-1;C07H6.5 or chd-3;T14G8.1 or chl-1;M03C11.2 or laf-1;Y71H2AM.19 or T26G10.1 or ZK512.2 or ddx-15;F56D2.6 or mog-4;C04H5.6 or ddx-35;Y67D2.6 or rha-1;T07D4.3 or hel-1;C26D10.2 or figl-1;F32D1.1 or glh-1;T21G5.3 or glh-2;C55B7.1 or glh-3;B0414.6 or glh-4;T12F5.3 or inf-1;F57B9.6 or mcm-4;let-358;lin-6;Y39G10AR.14 or mcm-5;R10E4.4 or mcm-6;ZK632.1 or mog-1;K03H1.2 or mog-5;EEED8.5 or morc-1;ZC155.3 or nsf-1;H15N14.2 or rde-12;F58G11.2 or K02F3.12 or rha-2;C06E1.10 or rtel-1;bch-1;F25H2.13 or ruvb-1;C27H6.2 or ruvb-2;T22D1.10 or smrd-1 or C08F8.2 or cdc-48.1;C06A1.1 or cdc-48.2;C41C4.8 or snrp-200;Y46G5A.4 or wrn-1;F18C5.2 or catp-6 or ZK686.2 or znfx-1;ZK1067.2.
Subsystem: Biomass and maintenance functions

- CO2 + succinate + carnitine <-> 2-oxoglutarate + O2 + 4-(trimethylamino)butanoate in the generic compartment 1. mnxr153088 (EC 1.14.11.1), encoded by gbh-1;D2089.5.
Subsystem: Lysine degradation

- beta-D-fructose 1,6-bisphosphate <-> D-glyceraldehyde 3-phosphate + dihydroxyacetone phosphate in the generic compartment 1. mnxr153519 (EC 4.1.2.13, 4.1.2.40), encoded by aldo-1;T05D4.1 or aldo-2;F01F1.12.
Subsystem: Methane metabolism

- H(+) + dCMP + H2O <-> dUMP + NH4(+) in the generic compartment 1. mnxr155691 (EC 3.5.4.12), encoded by ZK643.2.
- H(+) + 3-(carbamoylamino)propanoate <-> 5,6-dihydrouracil + H2O in the generic compartment 1. mnxr97432 (EC 3.5.2.2), encoded by dhp-1;R06C7.3 or dhp-2;C47E12.8.
Subsystem: Pyrimidine metabolism

- O-phospho-L-serine + 2-oxoglutarate <-> 3-phosphooxypyruvate + L-glutamate in the generic compartment 1. mnxr162393 (EC 2.6.1.52), encoded by F26H9.5.
Subsystem: Glycine, serine and threonine metabolism

- PMF [generic compartment 1] + myo-inositol [generic compartment 1] <-> PMF [generic compartment 2] + myo-inositol [generic compartment 2]. mnxr188263c1c2, encoded by hmit-1.1;Y51A2D.4 or hmit-1.2;Y51A2D.5 or hmit-1.3;M01F1.5.
- monodehydro-L-ascorbate radical [generic compartment 1] + L-ascorbate [generic compartment 2] <-> monodehydro-L-ascorbate radical [generic compartment 2] + L-ascorbate [generic compartment 1]. mnxr194616c1c2, encoded by F55H2.5.
Subsystem: Transport

- acetyl-CoA + glyoxylate + H2O <-> (S)-malate + H(+) + CoA in the generic compartment 1. mnxr188337 (EC 2.3.3.9, 4.1.3.2), encoded by icl-1;gei-7;C05E4.9.
Subsystem: Anaplerotic Reactions

- NADH + acetyl-CoA + CO2 <-> 3-oxopropanoate + CoA + NAD(+) in the generic compartment 1. mnxr188441 (EC 1.2.1.18, 1.2.1.27), encoded by alh-8;F13D12.4.
Subsystem: Inositol Metabolism

- deamido-NAD(+) + diphosphate <-> nicotinate beta-D-ribonucleotide + H(+) + ATP in the generic compartment 1. mnxr188513 (EC 2.7.7.1, 2.7.7.18), encoded by nmat-2;F26H9.4.
- (S)-S-adenosyl-L-methionine + nicotinamide <-> S-adenosyl-L-homocysteine + 1-methylnicotinamide in the generic compartment 1. mnxr188517 (EC 2.1.1.1), encoded by anmt-1;B0303.2.
Subsystem: NAD Metabolism

- phytanoyl-CoA + 4 H(+) + 2-oxoglutarate + O2 <-> 2-Hydroxyphytanoyl-CoA + CO2 + succinate in the generic compartment 1. mnxr188667 (EC 1.14.11.18), encoded by ZK550.6.
Subsystem: Fatty acid oxidation, peroxisome

- propanoyl-CoA + ATP + hydrogencarbonate <-> (S)-methylmalonyl-CoA + H(+) + ADP + phosphate in the generic compartment 1. mnxr188686 (EC 6.4.1.2, 6.4.1.3), encoded by pcca-1;F27D9.5.
- acetoacetyl-CoA + diphosphate + AMP <-> ATP + CoA + acetoacetate in the generic compartment 1. mnxr190484 (EC 6.2.1.16), encoded by sur-5;K03A1.5.
Subsystem: Propanoate metabolism

- succinyl-CoA + ADP + phosphate <-> succinate + ATP + CoA in the generic compartment 1. mnxr188878 (EC 6.2.1.5), encoded by sucl-1;C05G5.4 or suca-1;F47B10.1.
Subsystem: TCA cycle;CO2 fixation

- 3-oxooctadecanoyl-CoA + CO2 + CoA <-> malonyl-CoA + hexadecanoyl-CoA + H(+) in the generic compartment 1. mnxr190458 (EC 2.3.1.-, 2.3.1.199), encoded by elo-2;F11E6.5.
Subsystem: Biosynthesis of unsaturated fatty acids

- adenosine 3',5'-bisphosphate + 4-nitrophenyl sulfate <-> 3'-phosphoadenylyl sulfate + 4-nitrophenol in the generic compartment 1. mnxr190470 (EC 2.8.2.1, 2.8.2.3, 2.8.2.4), encoded by ssu-1;ST1;Y113G7A.11.
Subsystem: CYP Metabolism

- P(1),P(4)-bis(5'-adenosyl) tetraphosphate + H2O <-> 2 H(+) + ATP + AMP in the generic compartment 1. mnxr190682 (EC 3.6.1.17, 3.6.1.29, 3.6.1.55, 3.6.1.61), encoded by ndx-4;Y37H9A.6.
Subsystem: Nucleotides

- (S)-3-methyl-2-oxopentanoate + L-glutamate <-> 2-oxoglutarate + L-isoleucine in the generic compartment 1. mnxr190730 (EC 2.6.1.42), encoded by bcat-1;eca-39;eca39;K02A4.1.
- L-valine + 2-oxoglutarate <-> 3-methyl-2-oxobutanoate + L-glutamate in the generic compartment 1. mnxr96230 (EC 2.6.1.42, 2.6.1.6), encoded by bcat-1;eca-39;eca39;K02A4.1.
Subsystem: Valine, leucine and isoleucine degradation;Valine, leucine and isoleucine biosynthesis

- L-histidine <-> trans-urocanate + NH4(+) in the generic compartment 1. mnxr191120 (EC 4.3.1.3), encoded by haly-1;F47B10.2.
- trans-urocanate + H(+) + H2O <-> 3-(4-oxo-4,5-dihydro-1H-imidazol-5-yl)propanoic acid in the generic compartment 1. mnxr192048 (EC 4.2.1.49), encoded by uroc-1.
Subsystem: Histidine metabolism

- 9,10-epoxy-(12Z)-octadecenoate + H2O <-> 9,10-dihydroxy-(12Z)-octadecenoate in the generic compartment 1. mnxr191191 (EC 3.3.2.10), encoded by ceeh-1;K02F3.6.
Subsystem: linoleate metabolites biosynthesis

- 2 superoxide + 2 H(+) <-> H2O2 + O2 in the generic compartment 1. mnxr191196 (EC 1.15.1.1), encoded by sod-1;C15F1.7 or sod-4;F55H2.1 or sod-2;sdm-1;F10D11.1 or sod-3;C08A9.1.
- 2 H2O2 <-> O2 + 2 H2O in the generic compartment 1. mnxr96455 (EC 1.11.1.21, 1.11.1.6, 1.14.18.1), encoded by ctl-2;cat;cat-1;Y54G11A.5 or ctl-1;cat-2;Y54G11A.6.
Subsystem: ROS Detoxification

- L-dehydroascorbate + 2 glutathione <-> L-ascorbate + glutathione disulfide in the generic compartment 1. mnxr191862 (EC 1.8.5.1), encoded by gsto-1;C29E4.7 or gsto-2;C02D5.3.
Subsystem: ascorbate glutathione cycle

- L-aspartate + 2-oxoglutarate <-> oxaloacetate + L-glutamate in the generic compartment 1. mnxr192556 (EC 2.6.1.1, 2.6.1.19, 2.6.1.42, 2.6.1.5, 2.6.1.57), encoded by got-1.2;got-1;T01C8.5.
Subsystem: Alanine and aspartate metabolism;Glycine, serine and threonine metabolism

- FMN + H(+) + ATP <-> FAD + diphosphate in the generic compartment 1. mnxr192639 (EC 2.7.7.2), encoded by flad-1;R53.1.
Subsystem: Riboflavin metabolism

- L-leucine + 2-oxoglutarate <-> 4-methyl-2-oxopentanoate + L-glutamate in the generic compartment 1. mnxr192686 (EC 2.6.1.1, 2.6.1.42, 2.6.1.57, 2.6.1.6, 2.6.1.67, 2.6.1.88), encoded by bcat-1;eca-39;eca39;K02A4.1.
- 3-methyl-(2E)-butenoyl-CoA + ATP + hydrogencarbonate <-> 3-methyl-(2E)-glutaconyl-CoA + H(+) + ADP + phosphate in the generic compartment 1. mnxr195395 (EC 6.4.1.4), encoded by mccc-2.
Subsystem: Valine, leucine and isoleucine degradation

- diphosphate + NAD(+) <-> H(+) + beta-nicotinamide D-ribonucleotide + ATP in the generic compartment 1. mnxr95841 (EC 2.7.7.1, 2.7.7.18), encoded by nmat-2;F26H9.4.
Subsystem: Nicotinate and nicotinamide metabolism

- H(+) + N(omega)-phospho-L-arginine + ADP <-> ATP + L-arginine in the generic compartment 1. mnxr95943 (EC 2.7.3.3), encoded by F46H5.3 or ZC434.8.
Subsystem: Amino acids and related molecules

- cholesterol [generic compartment 1] <-> cholesterol [generic compartment 2]. mnxr96700c1c2, encoded by chup-1;cup-1;tag-130;ZK721.1 or ncr-1;npc-1;F02E8.6 or ncr-2;npc-2;F09G8.4.
Subsystem: Transport, extracellular

- 3-sulfino-L-alanine + H(+) <-> O2 + L-cysteine in the generic compartment 1. mnxr96993 (EC 1.13.11.20), encoded by cdo-1;F56F10.3.
- hydrogen sulfide + O-acetyl-L-serine <-> acetate + L-cysteine in the generic compartment 1. mnxr97007 (EC 2.5.1.47, 2.5.1.65), encoded by cysl-1;C17G1.7 or cysl-2;K10H10.2 or cysl-3;R08E5.2.
Subsystem: Cysteine Metabolism

- oxaloacetate + NH4(+) + H2O2 <-> O2 + D-aspartate + H2O in the generic compartment 1. mnxr97153 (EC 1.4.3.1, 1.4.3.15, 1.4.3.3), encoded by ddo-1;C47A10.5 or ddo-2;F18E3.7 or ddo-3;F20H11.5.
Subsystem: Alanine and Aspartate Metabolism

- uracil + H(+) + NADPH <-> 5,6-dihydrouracil + NADP(+) in the generic compartment 1. mnxr97814 (EC 1.3.1.2), encoded by dpyd-1;C25F6.3.
Subsystem: Pyrimidine catabolism

- 4 H(+) + 4 Fe(2+) + O2 <-> 4 Fe(3+) + 2 H2O in the generic compartment 1. mnxr99561 (EC 1.16.3.1), encoded by frh-1;F59G1.7.
Subsystem: Porphyrin and chlorophyll metabolism